Ascorbate and aldarate metabolism in Saccharothrix espanaensis (strain ATCC 51144 / DSM 44229 / JCM 9112 / NBRC 15066 / NRRL 15764)
Subsystem of Path2Models BMID000000142616, a genome-scale metabolic model of Saccharothrix espanaensis (strain ATCC 51144 / DSM 44229 / JCM 9112 / NBRC 15066 / NRRL 15764). It holds 2 reactions and 2 genes.
The model assigns no subsystems; reactions are grouped by the KEGG pathway of their KEGG reaction, so a group may be only a fragment of its pathway. Arrows are two-way because the pipeline did not curate directions.

reaction | equation | compartment | EC | gene rule | PMID
MNXR24865_i: UDP-glucose:NAD+ 6-oxidoreductase | H2O + UDP-D-glucose(2-) + 2 NAD(+) <=> 3 H(+) + 2 NADH(2-) + UDP-alpha-D-glucuronate(3-) | intracellular | 1.1.1.22 | BN6_00600 | -
MNXR26808_i: L-galactose:NAD+ 1-oxidoreductase | H(+) + NADH(2-) + L-galactono-1,4-lactone <=> L-galactopyranose + NAD(+) | intracellular | 1.1.1.122, 1.1.1.316 | BN6_04340 | -

Genes: BN6_00600, BN6_04340